One subsystem of SGB_008 (petemeng/metagenomics-best-practices), a genome-scale metabolic model of an organism or community that the file does not name: 3 reactions and 2 genes.
The model file names no subsystems; reactions are grouped by the subsystem or pathway that their identifiers have in BiGG, VMH, KEGG or MetaCyc, so a group may be only a fragment of its pathway.

1. Isopentenyl-diphosphate delta3-delta2-isomerase, EC 5.3.3.2
   Isopentenyldiphosphate ⇌ DMAPP  (cytosol)
   Genes: SGB_008__k141_31999_1
   KEGG R01123; MetaNetX MNXR100796

2. acetyl-CoA:acetoacetyl-CoA C-acetyltransferase (thioester-hydrolysing, carboxymethyl-forming), EC 2.3.3.10
   H2O + Acetyl-CoA + Acetoacetyl-CoA → H+ + CoA + HMG-CoA  (cytosol)
   Genes: SGB_008__k141_4498_3
   KEGG R01978; MetaNetX MNXR107257

3. Isopentenyl phosphate isomerase, EC 5.3.3.2
   Isopentenyl phosphate ⇌ DMAP  (cytosol)
   Genes: SGB_008__k141_31999_1

Subsystem: mevalonate pathway I